Pathway: Sulfur cycle - Salmonella enterica subsp. enterica serovar Typhimurium DT104
KEGG pathway send01320
Organism: Salmonella enterica subsp. enterica serovar Typhimurium DT104 (Prokaryotes > Bacteria > Enterobacteria > Salmonella)
The steps and any description are KEGG's general ones. This genome's genes are matched to them by orthology.
Class: Pathway map

[Assimilatory sulfate reduction, sulfate => H2S (module M00176, complete in this genome)]
1) Sulfate => Adenylyl sulfate. ATP + Sulfate <=> Diphosphate + Adenylyl sulfate (R00529, EC 2.7.7.4). Catalysed by sulfate adenylyltransferase subunit 1: cysN (DT104_29321); sulfate adenylyltransferase subunit 2: cysD (DT104_29331).
2) Adenylyl sulfate => 3'-Phosphoadenylyl sulfate. ATP + Adenylyl sulfate <=> ADP + 3'-Phosphoadenylyl sulfate (R00509, EC 2.7.1.25). Catalysed by adenylylsulfate kinase: cysC (DT104_29311).
3) 3'-Phosphoadenylyl sulfate => Sulfite. Thioredoxin + 3'-Phosphoadenylyl sulfate <=> Thioredoxin disulfide + Sulfite + Adenosine 3',5'-bisphosphate (R02021, EC 1.8.4.8). Catalysed by phosphoadenosine phosphosulfate reductase: cysH (DT104_29441).
4) Sulfite => Hydrogen sulfide. Hydrogen sulfide + 3 NADP+ + 3 H2O <=> Sulfite + 3 NADPH + 3 H+ (R00858, EC 1.8.1.2). Catalysed by sulfite reductase (NADPH) flavoprotein alpha-component: cysJ (DT104_29461); sulfite reductase (NADPH) hemoprotein beta-component: cysI (DT104_29451).

[Further reactions]
Hydrogen sulfide => L-Cysteine. O-Acetyl-L-serine + Hydrogen sulfide <=> L-Cysteine + Acetate (R00897, EC 2.5.1.47). Catalysed by cysteine synthase: DT104_05031, cysK (DT104_24831).
Links Tetrathionate and Thiosulfate. Tetrathionate + 2 e- <=> 2 Thiosulfate (R10150). Catalysed by tetrathionate reductase subunit A: ttrA (DT104_13601); tetrathionate reductase subunit B: ttrB (DT104_13621); tetrathionate reductase subunit C: ttrC (DT104_13611).

[Modules complete in this genome]
Cysteine biosynthesis, serine => cysteine (M00021)
Assimilatory sulfate reduction, sulfate => H2S (M00176)
